One subsystem of iEcun (maureencarey/paradigm), a genome-scale metabolic model of an organism or community that the file does not name: 6 reactions and 10 genes.
The model file names no subsystems; reactions are grouped by the subsystem or pathway that their identifiers have in BiGG, VMH, KEGG or MetaCyc, so a group may be only a fragment of its pathway.

1. 1D-myo-Inositol 3-phosphate phosphohydrolase, EC 3.1.3.25
   H2O + 1D-myo-Inositol 3-phosphate => Myo-Inositol + Phosphate  (cytoplasm)
   Genes: AEWQ_081440

2. Phosphatidylinositol 3-kinase, EC 2.7.1.137, 2.7.1.154
   ATP + 1-phosphatidyl-1D-myo-inositol(1-) => ADP + H+ + 1-phosphatidyl-1D-myo-inositol 3-phosphate(3-)  (cytoplasm)
   Genes: AEWQ_100500

3. Phosphatidylinositol 3-phosphate 5-kinase, EC 2.7.1.150
   ATP + 1-phosphatidyl-1D-myo-inositol 3-phosphate(3-) => ADP + H+ + 1-phosphatidyl-1D-myo-inositol 3,5-bisphosphate(5-)  (cytoplasm)
   Genes: AEWQ_020450 or AEWQ_060450 or AEWQ_060920 or AEWQ_100130

4. Phosphatidylinositol-4,5-bisphosphate 5-phosphatase, EC 3.1.3.36
   H2O + Phosphatidylinositol 4,5-bisphosphate => 1-phosphatidyl-1D-myo-inositol 4-phosphate(3-) + Phosphate  (cytoplasm)
   Genes: AEWQ_091430 or AEWQ_101300

5. Phosphatidylinositol-3,4,5-trisphosphate 3-phosphatase, EC 3.1.3.67
   H2O + 1-phosphatidyl-1D-myo-inositol 3,4,5-trisphosphate(7-) => Phosphatidylinositol 4,5-bisphosphate + Phosphate  (cytoplasm)
   Genes: AEWQ_101180

6. Phosphatidylinositol 4,5-bisphosphate 3-kinase, EC 2.7.1.153
   ATP + Phosphatidylinositol 4,5-bisphosphate => ADP + H+ + 1-phosphatidyl-1D-myo-inositol 3,4,5-trisphosphate(7-)  (cytoplasm)
   Genes: AEWQ_110470

Genes: AEWQ_020450, AEWQ_060450, AEWQ_060920, AEWQ_100130, AEWQ_081440, AEWQ_091430, AEWQ_101300, AEWQ_100500, AEWQ_101180, AEWQ_110470

Subsystem: Inositol phosphate metabolism